Aminobenzoate degradation in Firmicutes bacterium CAG:124 (metagenomic species pangenome msp_0205)
Subsystem of Gut microbiome atlas model msp_0205, a genome-scale metabolic model of Firmicutes bacterium CAG:124 (metagenomic species pangenome msp_0205). It holds 6 reactions.
The model file names no subsystems; reactions are grouped by the subsystem or pathway that their identifiers have in BiGG, VMH, KEGG or MetaCyc, so a group may be only a fragment of its pathway.

- H+ + 4-Hydroxybenzoate → CO2 + Phenol in the cytosol. 4-Hydroxybenzoate carboxy-lyase (EC 4.1.1.61), no gene assigned.
- H2O + 4-Nitrophenyl phosphate → Phosphate + H+ + PNP in the cytosol. 4-Nitrophenyl phosphate phosphohydrolase (EC 3.1.3.1, 3.1.3.2, 3.1.3.41), no gene assigned.
- 2 NADH + O2 + 2 H+ + Anthranilyl-CoA → H2O + 2 NAD + 2-Amino-5-oxo-cyclohex-1-enecarboxy-CoA in the cytosol. anthranilyl-CoA,NADH:oxygen oxidoreductase (de-aromatizing) (EC 1.14.13.40), no gene assigned.
- 2 NADPH + O2 + 2 H+ + Anthranilyl-CoA → H2O + 2 NADP + 2-Amino-5-oxo-cyclohex-1-enecarboxy-CoA in the cytosol. anthranilyl-CoA,NADH:oxygen oxidoreductase (de-aromatizing) (EC 1.14.13.40), no gene assigned.
- NADPH + H+ + Chinone → NADP + Quinol in the cytosol. NADPH:p-benzoquinone oxidoreductase (EC 1.6.5.6, 1.6.5.2), no gene assigned.
- H2O + Benzamide → NH3 + Benzoate in the cytosol. Acylamide aminohydrolase (EC 3.5.1.4), no gene assigned.